One subsystem of The Consensus Genome-Scale Metabolic Model of Kluyveromyces marxianus (LabFisUFV/KmarxianusEthanol), a genome-scale metabolic model of Kluyveromyces marxianus: 19 reactions and 13 genes.

1. NAD+ glycohydrolase, EC 3.2.2.5, 3.2.2.6
   H2O + NAD -> ADP-ribose + H+ + nicotinamide  (cytoplasm)

2. Nicotinamide amidohydrolase, EC 3.5.1.19
   H2O + nicotinamide -> ammonium + nicotinate  (cytoplasm)
   Genes: PNC1 [KLMA_40268]

3. Nicotinate D-ribonucleotide:diphosphate phosphoribosyltransferase, EC 2.4.2.11
   H+ + nicotinate + PRPP <-> diphosphate + nicotinic acid D-ribonucleotide  (cytoplasm)
   Genes: NPT1 [KLMA_20811]

4. ATP:nicotinamide-nucleotide adenylyltransferase, EC 2.7.7.1, 2.7.7.18
   ATP + 4 H+ + nicotinic acid D-ribonucleotide -> deamido-NAD(+) + diphosphate  (cytoplasm)
   Genes: NMA1 [KLMA_40046]

5. deamido-NAD+:ammonia ligase (AMP-forming), EC 6.3.1.5, 6.3.5.1
   ammonium + ATP + deamido-NAD(+) -> AMP + diphosphate + 4 H+ + NAD  (cytoplasm)
   Genes: QNS1 [KLMA_50347]

6. Deamido-NAD+:L-glutamine amido-ligase (AMP-forming), EC 6.3.5.1
   ATP + deamido-NAD(+) + H2O + L-glutamine -> AMP + diphosphate + 4 H+ + L-glutamate + NAD  (cytoplasm)
   Genes: QNS1 [KLMA_50347]

7. Deamino-NAD+ nucleotidohydrolase, EC 3.6.1.9, 3.6.1.22
   deamido-NAD(+) + H2O -> AMP + 5 H+ + nicotinic acid D-ribonucleotide  (cytoplasm)
   Genes: NPP1 [KLMA_10559] or NPY1 [KLMA_10640]

8. Nicotinate D-ribonucleotide phosphohydrolase, EC 3.1.3.5
   H2O + nicotinic acid D-ribonucleotide -> nicotinate D-ribonucleoside + phosphate  (cytoplasm)
   Genes: ISN1 [KLMA_30643] or SDT1 [KLMA_30679]

9. Nicotinate D-ribonucleoside:orthophosphate ribosyltransferase, EC 2.4.2.1
   alpha-D-ribose 1-phosphate + H+ + nicotinate <-> nicotinate D-ribonucleoside + phosphate  (cytoplasm)
   Genes: PNP1 [KLMA_70249]

10. ATP[c]+nicotinate D-ribonucleoside[c]=>ADP[c]+nicotinic acid D-ribonucleotide[c], EC 2.7.1.-
   ATP + nicotinate D-ribonucleoside -> ADP + H+ + nicotinic acid D-ribonucleotide  (cytoplasm)
   Genes: NRK1 [KLMA_60261]

11. H2O[c]+nicotinate D-ribonucleoside[c] => D-ribose[c]+H+[c]+nicotinate[c]
   H2O + nicotinate D-ribonucleoside -> D-ribose + H+ + nicotinate  (cytoplasm)
   Genes: URH1 [KLMA_10297]

12. N-Ribosylnicotinamide:orthophosphate ribosyltransferase, EC 2.4.2.1
   nicotinamide ribose + phosphate <-> alpha-D-ribose 1-phosphate + H+ + nicotinamide  (cytoplasm)
   Genes: PNP1 [KLMA_70249]

13. NAD+ phosphohydrolase, EC 3.6.1.9, 3.6.1.22
   H2O + NAD -> AMP + 2 H+ + NMN  (cytoplasm)
   Genes: NPP1 [KLMA_10559] or NPY1 [KLMA_10640]

14. ATP:nicotinamide-nucleotide adenylyltransferase, EC 2.7.7.1, 2.7.7.18
   ATP + H+ + NMN -> diphosphate + NAD  (cytoplasm)
   Genes: NMA1 [KLMA_40046]

15. Nicotinamide ribonucleotide phosphohydrolase, EC 3.1.3.5
   H2O + NMN -> nicotinamide ribose + phosphate  (cytoplasm)
   Genes: ISN1 [KLMA_30643] or SDT1 [KLMA_30679]

16. N-ribosylnicotinamide ribohydrolase, EC 3.2.2.1
   H2O + nicotinamide ribose -> D-ribose + H+ + nicotinamide  (cytoplasm)
   Genes: URH1 [KLMA_10297]

17. ATP:N-ribosylnicotinamide 5'-phosphotransferase, EC 2.7.1.22
   ATP + nicotinamide ribose -> ADP + H+ + NMN  (cytoplasm)
   Genes: NRK1 [KLMA_60261]

18. ATP:NAD+ 2'-phosphotransferase, EC 2.7.1.23
   ATP + NAD -> ADP + H+ + NADP(+)  (cytoplasm)
   Genes: KLMA_30282

19. NADP+ 2'-phosphohydrolase, EC 3.1.3.-
   H2O + NADP(+) -> NAD + phosphate  (cytoplasm)
   Genes: YMR1 [KLMA_70102]

Subsystem: Nicotinate and nicotinamide metabolism